871571.3 (emmamglass/ProbioticsAndWomensHealth): Ubiquinone and other terpenoid-quinone biosynthesis
Organism: Mobiluncus mulieris ATCC 35239
14 reactions and 11 genes.
The model file names no subsystems; reactions are grouped by the subsystem or pathway that their identifiers have in BiGG, VMH, KEGG or MetaCyc, so a group may be only a fragment of its pathway.
The model names genes by KEGG entries, such as mcu:HMPREF0573_11145. These are probably homologs, not this organism's own genes.

1. Tyrosine Transaminase (rxn37937_c), EC 2.6.1.1, 2.6.1.5, 2.6.1.57
   L-Tyrosine + 2-Oxoglutarate <=> p-hydroxyphenylpyruvate + L-Glutamate  (cytosol)
   Genes: mcu:HMPREF0573_11145

2. (1R,6R)-6-hydroxy-2-succinylcyclohexa-2,4-diene-1-carboxylate hydrolyase (2-succinylbenzoate-forming) (rxn20471_c), EC 4.2.1.113
   SHCHC => Succinylbenzoate + H2O  (cytosol)
   Genes: mcu:HMPREF0573_10978

3. O-Succinylbenzoate:CoA ligase (AMP-forming) (rxn02831_c), EC 6.2.1.26
   Succinylbenzoate + ATP + CoA => Succinylbenzoyl-CoA + PPi + AMP + H+  (cytosol)
   Genes: mcu:HMPREF0573_10974 or tro:trd_A0308

4. Naphthoate Synthase (rxn32673_c), EC 4.1.3.36
   Succinylbenzoyl-CoA + H+ <=> H2O + 1,4-Dihydroxy-2-naphthoyl-CoA  (cytosol)
   Genes: mcu:HMPREF0573_10976

5. 1,4-dihydroxy-2-naphthoyl-CoA hydrolase (rxn25494_c), EC 3.1.2.28
   1,4-Dihydroxy-2-naphthoyl-CoA + H2O => CoA + H+ + 1-4-Dihydroxy-2-naphthoate  (cytosol)
   Genes: mcu:HMPREF0573_11670

6. rxn04673 (rxn04673_c), EC 2.5.1.-
   1-4-Dihydroxy-2-naphthoate + Phytyl diphosphate => Demethylphylloquinone + CO2 + PPi + 2 H+  (cytosol)
   Genes: mcu:HMPREF0573_10959

7. rxn04674 (rxn04674_c), EC 2.1.1.163
   S-Adenosyl-L-methionine + Demethylphylloquinone => Vitamin K1 + S-Adenosyl-homocysteine + H+  (cytosol)
   Genes: mcu:HMPREF0573_10986

8. R08774 (rxn15783_c), EC 2.1.1.201
   2-Polyprenyl-6-methoxy-1,4-benzoquinone + S-Adenosyl-L-methionine <=> 2-Polyprenyl-3-methyl-6-methoxy-1,4-benzoquinone + S-Adenosyl-homocysteine + H+  (cytosol)
   Genes: mcu:HMPREF0573_10986

9. S-Adenosyl-L-Methione:Demethylmenaquinone Methyltransferase (rxn06831_c), EC 2.1.1.163
   S-Adenosyl-L-methionine + 2dmmq7 <=> S-Adenosyl-homocysteine + H+ + mql7  (cytosol)
   Genes: mcu:HMPREF0573_10986

10. S-adenosyl-L-methione:demethylmenaquinol methyltransferase (rxn16584_c), EC 2.1.1.163
   Demethylmenaquinol + S-Adenosyl-L-methionine <=> S-Adenosyl-homocysteine + H+ + Menaquinol  (cytosol)
   Genes: mcu:HMPREF0573_10986

11. Nadh:Menaquinone Oxidoreductase (rxn11156_c), EC 1.6.5.2
   mql7 + NADH + H+ <=> Menaquinol + NAD  (cytosol)
   Genes: dat:HRM2_16600

12. Menf (rxn19940_c), EC 5.4.4.2, 5.4.99.6
   Chorismate <=> Isochorismate  (cytosol)
   Genes: mcu:HMPREF0573_10991

13. Sephchc Synthase (rxn17648_c), EC 2.2.1.9
   Isochorismate + 2-Oxoglutarate + H+ => 2-Succinyl-5-enolpyruvyl-6-hydroxy-3-cyclohexene-1-carboxylate + CO2  (cytosol)
   Genes: mcu:HMPREF0573_10982

14. rxn03397_c, EC 2.1.1.201
   2-Octaprenyl-6-methoxy-1,4-benzoquinone + S-Adenosyl-L-methionine => 2-Octaprenyl-3-methyl-6-methoxy-1,4-benzoquinone + S-Adenosyl-homocysteine + H+  (cytosol)
   Genes: mcu:HMPREF0573_10986